Thiamine metabolism in Lactobacillus rhamnosus GG ATCC 53103
Subsystem of AGORA2 Lactobacillus rhamnosus GG ATCC 53103, a genome-scale metabolic model of Lactobacillus rhamnosus GG ATCC 53103, version 2.01. It holds 8 reactions and 11 genes.
Reactions are grouped by the subsystem they have in other AGORA2 strains.

1. hydroxyethylthiazole kinase (HETZK), EC 2.7.1.50
   4-Methyl-5-(2-hydroxyethyl)-thiazole + ATP => 4-Methyl-5-(2-phosphoethyl)-thiazole + ADP + H+  (cytoplasm)
   Genes: 568703.33.peg.372

2. thiamine-phosphate diphosphorylase (TMPPP), EC 2.5.1.3
   2-Methyl-4-amino-5-hydroxymethylpyrimidine diphosphate + 4-Methyl-5-(2-phosphoethyl)-thiazole + H+ => Diphosphate + Thiamin monophosphate  (cytoplasm)
   Genes: 568703.33.peg.373

3. Thiamine-phosphate diphosphorylase (TMPPP_1)
   2-Methyl-4-amino-5-hydroxymethylpyrimidine diphosphate + 4-Methyl-5-[2-(phosphonooxy)ethyl]-1,3-thiazole-2-carboxylate + 2 H+ <=> CO2 + Diphosphate + Thiamin monophosphate  (cytoplasm)
   Genes: 568703.3.373_5.peg

4. hydroxymethylpyrimidine kinase (ATP) (HMPK1), EC 2.7.1.49
   4-Amino-5-hydroxymethyl-2-methylpyrimidine + ATP => 4-Amino-2-methyl-5-phosphomethylpyrimidine + ADP + H+  (cytoplasm)
   Genes: 568703.33.peg.374 or 568703.33.peg.686

5. phosphomethylpyrimidine kinase (PMPK), EC 2.7.4.7
   4-Amino-2-methyl-5-phosphomethylpyrimidine + ATP => 2-Methyl-4-amino-5-hydroxymethylpyrimidine diphosphate + ADP  (cytoplasm)
   Genes: 568703.3.374_18.peg or 568703.3.685_18.peg

6. tRNA uracil 4-sulfurtransferase (THII)
   Adenylyl-[ThiS protein] + S-sulfanylcysteine-[IscS protein] + NADPH <=> AMP + HS-[IscS protein] + NADP+ + Thiocarboxy-[ThiS protein]  (cytoplasm)
   Genes: 568703.3.1252_21.peg

7. thiazole phosphate synthesis (THZPSN)
   ATP + L-cysteine + 1-deoxy-D-xylulose 5-phosphate + L-tyrosine => 4-Hydroxy-benzyl alcohol + 4-Methyl-5-(2-phosphoethyl)-thiazole + L-alanine + AMP + CO2 + H2O + H+ + Diphosphate  (cytoplasm)
   Genes: 568703.33.peg.1253 or 568703.33.peg.1296

8. Thiamin Pyrophosphokinase (Ec 2.7.6.2) (TMDPK)
   ATP + Thiamin => AMP + H+ + Thiamine diphosphate  (cytoplasm)
   Genes: 568703.33.peg.1668

Genes: 568703.33.peg.372, 568703.33.peg.374, 568703.33.peg.686, 568703.3.374_18.peg, 568703.3.685_18.peg, 568703.3.1252_21.peg, 568703.33.peg.1253, 568703.33.peg.1296, 568703.33.peg.1668, 568703.33.peg.373, 568703.3.373_5.peg